bile acid 7beta-dehydroxylation in an organism or community that the file does not name
Subsystem of Cecum.out.p_ctg.gfa.seq.fa.len.circular.fa.085 (ParkinsonLab/ChickenGIT_modeling), a genome-scale metabolic model of an organism or community that the file does not name. It holds 6 reactions and 1 gene.

1. 3alpha-Hydroxy-5beta-cholanate:NAD+ oxidoreductase, EC 1.1.1.52
   NAD + Lithocholate <-> H+ + NADH + 3-Oxo-5beta-cholanate  (cytosol)
   Genes: Cecum_out_p_ctg_gfa_seq_fa_len_circular__974888_975619

2. 3,7,12-trioxo-5beta-cholanate dehydrogenase, EC 1.1.1.52
   NAD + Cholate <-> H+ + NADH + (5beta,7alpha,12alpha)-7,12-dihydroxy-3-oxocholan-24-oate  (cytosol)
   Genes: Cecum_out_p_ctg_gfa_seq_fa_len_circular__974888_975619

3. BAIAEUBSP-RXN, EC 1.1.1.395
   NAD + Choloyl-CoA <-> 2 H+ + NADH + 3-dehydrocholoyl-CoA  (cytosol)
   Genes: Cecum_out_p_ctg_gfa_seq_fa_len_circular__974888_975619

4. 3alpha-hydroxycholanate dehydrogenase (NAD+) utilizing DCA, EC 1.1.1.52
   NAD + Deoxycholate <-> H+ + NADH + (5beta,12alpha)-12-hydroxy-3-oxocholan-24-oate  (cytosol)
   Genes: Cecum_out_p_ctg_gfa_seq_fa_len_circular__974888_975619

5. 3-hydroxy bile acid-CoA-ester 3-dehydrogenase, EC 1.1.1.395
   NAD + Chenodeoxycholoyl-CoA <-> 2 H+ + NADH + 3-dehydrochenodeoxycholoyl-CoA  (cytosol)
   Genes: Cecum_out_p_ctg_gfa_seq_fa_len_circular__974888_975619

6. 3-alpha hydroxysteroid dehydrogenase, NAD+ dependent, EC 1.1.1.52
   NAD [cytosol] + Cholate [extracellular space] <-> H+ [cytosol] + NADH [cytosol] + (5beta,7alpha,12alpha)-7,12-dihydroxy-3-oxocholan-24-oate [extracellular space]
   Genes: Cecum_out_p_ctg_gfa_seq_fa_len_circular__974888_975619